AGORA2 Escherichia coli KTE65: genome-scale metabolic model of Escherichia coli KTE65 (version 2.01)
AGORA2 reconstructs the metabolism of human-associated microbes: drafts from KBase/ModelSEED refined with the DEMETER pipeline (Heinken et al. 2023, PMID 36658342).

The model has 3560 reactions, 3102 metabolites and 1464 genes. Metabolites by compartment: cytosol 2002, extracellular space 550, periplasm 550.

Subsystems (reactions, genes):
- Transport, periplasmatic: 1135, 0
- Exchange/demand reaction: 570, 117
- Glycerophospholipid metabolism: 204, 79
- Drug metabolism: 182, 4
- Fatty acid synthesis: 133, 15
- Nucleotide interconversion: 86, 78
- Arginine and proline metabolism: 47, 78
- Cell wall biosynthesis: 39, 38
- Reactions with no subsystem: 39, 18
- Glycolysis/gluconeogenesis: 38, 76
- Pyruvate metabolism: 34, 87
- Xenobiotics metabolism: 34, 44
- Valine, leucine, and isoleucine metabolism: 32, 40
- Pentose phosphate pathway: 31, 48
- Lipopolysaccharide biosynthesis: 31, 34
- Pentose and glucuronate interconversions: 30, 57
- Methionine and cysteine metabolism: 30, 42
- Folate metabolism: 29, 32
- Fructose and mannose metabolism: 29, 59
- Ubiquinone and other terpenoid-quinone biosynthesis: 27, 17
- Starch and sucrose metabolism: 26, 28
- Citric acid cycle: 24, 48
- Glycine, serine, alanine, and threonine metabolism: 24, 48
- Flavonoid, isoflavonoid, and polyphenol metabolism: 23, 22
- Pyrimidine synthesis: 23, 22
- Fatty acid oxidation: 22, 24
- Lysine metabolism: 21, 27
- Aminosugar metabolism: 21, 40
- Glyoxylate and dicarboxylate metabolism: 20, 41
- Vitamin B12 metabolism: 20, 13
- NAD metabolism: 20, 31
- Terpenoid backbone biosynthesis: 20, 17
- Biotin metabolism: 19, 12
- Phenylalanine metabolism: 19, 26
- Tryptophan metabolism: 18, 29
- Peptide metabolism: 18, 10
- Purine catabolism: 17, 28
- Miscellaneous: 17, 32
- Pyrimidine catabolism: 16, 22
- Propanoate metabolism: 16, 33
- Vitamin B2 metabolism: 16, 24
- Histidine metabolism: 16, 19
- Vitamin B6 metabolism: 15, 27
- Sulfur metabolism: 15, 22
- Thiamine metabolism: 15, 23
- Galactose metabolism: 15, 24
- CoA synthesis: 13, 11
- Purine synthesis: 13, 14
- Sphingolipid metabolism: 13, 8
- Glutathione metabolism: 12, 22
- Glutamate metabolism: 12, 22
- Alanine and aspartate metabolism: 12, 16
- Butanoate metabolism: 11, 14
- Tyrosine metabolism: 9, 22
- Heme synthesis: 9, 11
- Inositol phosphate metabolism: 9, 9
- Ascorbate and aldarate metabolism: 8, 13
- Beta-alanine metabolism: 8, 19
- Urea cycle: 8, 18
- N-glycan degradation: 8, 9
- Bile acid metabolism: 6, 2
- Nucleotide sugar metabolism: 6, 22
- Others: 6, 8
- Methane metabolism: 5, 6
- Plant polysaccharide degradation: 5, 4
- Cholesterol metabolism: 5, 6
- O-glycan degradation: 5, 3
- Unassigned: 5, 8
- Aminobenzoate degradation: 4, 6
- Nucleotide salvage pathway: 4, 6
- Phenylpropanoid biosynthesis: 4, 2
- Squalene and cholesterol synthesis: 4, 7
- Primary amine metabolism: 4, 6
- Geraniol degradation: 4, 9
- Nitrogen metabolism: 4, 4
- Vitamin A metabolism: 4, 17
- Zeatin biosynthesis: 3, 4
- Fluorobenzoate degradation: 3, 1
- Benzoate degradation: 3, 2
- Steroid metabolism: 3, 6
- Tetrahydrobiopterin metabolism: 3, 2
- Fatty acid biosynthesis: 3, 2
- Taurine and hypotaurine metabolism: 3, 9
- Selenoamino acid metabolism: 3, 5
- ROS detoxification: 3, 7
- Toluene degradation: 2, 3
- Atrazine degradation: 2, 2
- Oxidative phosphorylation: 2, 3
- Biosynthesis of siderophore group nonribosomal peptides: 2, 3
- Diterpenoid biosynthesis: 2, 1
- tRNA Charging: 2, 3
- Bile acid synthesis: 2, 15
- Histone phosphorylation: 2, 6
- Limonene and pinene degradation: 2, 3
- Naphthalene degradation: 2, 5
- CoA catabolism: 2, 3
- Isoquinoline alkaloid biosynthesis: 2, 2
- Carbon fixation pathways in prokaryotes: 1, 5
- Glycine, serine and threonine metabolism: 1, 1
- Ether lipid metabolism: 1, 1
- Transport, extracellular: 1, 0
- C5-branched dibasic acid metabolism: 1, 2
- Nicotine degradation: 1, 1
- Heparan sulfate degradation: 1, 2
- Glycosphingolipid metabolism: 1, 2
- Arachidonic acid metabolism: 1, 2
- D-Arginine and D-ornithine metabolism: 1, 2
- Cyanoamino acid metabolism: 1, 3
- Lipoate metabolism: 1, 2
- Carbon fixation in photosynthetic organisms: 1, 1